Pathway: Biosynthesis of secondary metabolites - Pseudomonas wayambapalatensis (part 1 of 3)
KEGG pathway pwy01110
Organism: Pseudomonas wayambapalatensis (Prokaryotes > Bacteria > other Gammaproteobacteria > Pseudomonas)
Projected from a reference pathway through KEGG orthologs, so not all of it need apply to this organism.
Class: Pathway map

Valine/isoleucine biosynthesis, pyruvate => valine / 2-oxobutanoate => isoleucine (module M00019, complete in this genome):
(1) Pyruvate <=> (S)-2-Acetolactate. (S)-2-Acetolactate + CO2 <=> 2 Pyruvate (R00226, EC 2.2.1.6). Catalysed by acetolactate synthase I/II/III large subunit: HU734_006215, HU734_019410, HU734_022240; acetolactate synthase I/III small subunit: ilvN (HU734_022235).
(2) (S)-2-Acetolactate <=> 3-Hydroxy-3-methyl-2-oxobutanoic acid (R05071, EC 1.1.1.86). Catalysed by ketol-acid reductoisomerase: ilvC (HU734_022230).
(3) 3-Hydroxy-3-methyl-2-oxobutanoic acid <=> (R)-2,3-Dihydroxy-3-methylbutanoate. (R)-2,3-Dihydroxy-3-methylbutanoate + NADP+ <=> 3-Hydroxy-3-methyl-2-oxobutanoic acid + NADPH + H+ (R04440, EC 1.1.1.86). Catalysed by ketol-acid reductoisomerase: ilvC.
  Alternative to steps 2-3: (S)-2-Acetolactate => (R)-2,3-Dihydroxy-3-methylbutanoate. (R)-2,3-Dihydroxy-3-methylbutanoate + NADP+ <=> (S)-2-Acetolactate + NADPH + H+ (R04439, EC 1.1.1.86). Catalysed by ketol-acid reductoisomerase: ilvC.
(4) (R)-2,3-Dihydroxy-3-methylbutanoate <=> 3-Methyl-2-oxobutanoic acid. (R)-2,3-Dihydroxy-3-methylbutanoate <=> 3-Methyl-2-oxobutanoic acid + H2O (R04441, EC 4.2.1.9). Catalysed by dihydroxy-acid dehydratase: ilvD (HU734_001975).
(5) 3-Methyl-2-oxobutanoic acid <=> L-Valine. L-Valine + 2-Oxoglutarate <=> 3-Methyl-2-oxobutanoic acid + L-Glutamate (R01214, EC 2.6.1.42). Catalysed by branched-chain amino acid aminotransferase: HU734_011600.
(6) New starting compound: 2-Oxobutanoate <=> (S)-2-Aceto-2-hydroxybutanoate. Pyruvate + 2-Oxobutanoate <=> (S)-2-Aceto-2-hydroxybutanoate + CO2 (R08648, EC 2.2.1.6). Catalysed by acetolactate synthase I/II/III large subunit: HU734_006215, HU734_019410, HU734_022240; acetolactate synthase I/III small subunit: ilvN.
(7) (S)-2-Aceto-2-hydroxybutanoate <=> (R)-3-Hydroxy-3-methyl-2-oxopentanoate (R05069, EC 1.1.1.86). Catalysed by ketol-acid reductoisomerase: ilvC.
(8) (R)-3-Hydroxy-3-methyl-2-oxopentanoate <=> (R)-2,3-Dihydroxy-3-methylpentanoate. (R)-2,3-Dihydroxy-3-methylpentanoate + NADP+ <=> (R)-3-Hydroxy-3-methyl-2-oxopentanoate + NADPH + H+ (R05068, EC 1.1.1.86). Catalysed by ketol-acid reductoisomerase: ilvC.
(9) (R)-2,3-Dihydroxy-3-methylpentanoate <=> (S)-3-Methyl-2-oxopentanoic acid. (R)-2,3-Dihydroxy-3-methylpentanoate <=> (S)-3-Methyl-2-oxopentanoic acid + H2O (R05070, EC 4.2.1.9). Catalysed by dihydroxy-acid dehydratase: ilvD.
(10) (S)-3-Methyl-2-oxopentanoic acid <=> L-Isoleucine. L-Isoleucine + 2-Oxoglutarate <=> (S)-3-Methyl-2-oxopentanoic acid + L-Glutamate (R02199, EC 2.6.1.42). Catalysed by branched-chain amino acid aminotransferase: HU734_011600.

Shikimate pathway, phosphoenolpyruvate + erythrose-4P => chorismate (module M00022, complete in this genome):
(1) Phosphoenolpyruvate + D-Erythrose 4-phosphate <=> 2-Dehydro-3-deoxy-D-arabino-heptonate 7-phosphate. Phosphoenolpyruvate + D-Erythrose 4-phosphate + H2O <=> 2-Dehydro-3-deoxy-D-arabino-heptonate 7-phosphate + Orthophosphate (R01826, EC 2.5.1.54). Catalysed by 3-deoxy-7-phosphoheptulonate synthase: HU734_014095, HU734_016955, HU734_018410.
(2) 2-Dehydro-3-deoxy-D-arabino-heptonate 7-phosphate <=> 3-Dehydroquinate. 2-Dehydro-3-deoxy-D-arabino-heptonate 7-phosphate <=> 3-Dehydroquinate + Orthophosphate (R03083, EC 4.2.3.4). Catalysed by 3-dehydroquinate synthase: aroB (HU734_002225).
(3) 3-Dehydroquinate <=> 3-Dehydroshikimate. 3-Dehydroquinate <=> 3-Dehydroshikimate + H2O (R03084, EC 4.2.1.10). Catalysed by 3-dehydroquinate dehydratase II: aroQ (HU734_003945), aroQ (HU734_014420).
(4) 3-Dehydroshikimate <=> Shikimate. Shikimate + NADP+ <=> 3-Dehydroshikimate + NADPH + H+ (R02413, EC 1.1.1.25). Catalysed by shikimate dehydrogenase: aroE (HU734_000740).
(5) Shikimate <=> Shikimate 3-phosphate. ATP + Shikimate <=> ADP + Shikimate 3-phosphate (R02412, EC 2.7.1.71). Catalysed by shikimate kinase: aroK (HU734_002220).
(6) Shikimate 3-phosphate <=> 5-O-(1-Carboxyvinyl)-3-phosphoshikimate. Phosphoenolpyruvate + Shikimate 3-phosphate <=> Orthophosphate + 5-O-(1-Carboxyvinyl)-3-phosphoshikimate (R03460, EC 2.5.1.19). Catalysed by cyclohexadieny/prephenate dehydrogenase / 3-phosphoshikimate 1-carboxyvinyltransferase: HU734_007660.
(7) 5-O-(1-Carboxyvinyl)-3-phosphoshikimate <=> Chorismate. 5-O-(1-Carboxyvinyl)-3-phosphoshikimate <=> Chorismate + Orthophosphate (R01714, EC 4.2.3.5). Catalysed by chorismate synthase: aroC (HU734_007945).

Threonine biosynthesis, aspartate => homoserine => threonine (module M00018, complete in this genome):
(1) L-Aspartate <=> 4-Phospho-L-aspartate. ATP + L-Aspartate <=> ADP + 4-Phospho-L-aspartate (R00480, EC 2.7.2.4). Catalysed by aspartate kinase: HU734_008285.
(2) 4-Phospho-L-aspartate <=> L-Aspartate 4-semialdehyde. L-Aspartate 4-semialdehyde + Orthophosphate + NADP+ <=> 4-Phospho-L-aspartate + NADPH + H+ (R02291, EC 1.2.1.11). Catalysed by aspartate-semialdehyde dehydrogenase: asd (HU734_018040).
(3) L-Aspartate 4-semialdehyde <=> L-Homoserine. L-Homoserine + NAD+ <=> L-Aspartate 4-semialdehyde + NADH + H+ (R01773, EC 1.1.1.3). Catalysed by homoserine dehydrogenase: HU734_020335. Alternatively: L-Homoserine + NADP+ <=> L-Aspartate 4-semialdehyde + NADPH + H+ (R01775, EC 1.1.1.3). Catalysed by homoserine dehydrogenase: HU734_020335.
(4) L-Homoserine <=> O-Phospho-L-homoserine. ATP + L-Homoserine <=> ADP + O-Phospho-L-homoserine (R01771, EC 2.7.1.39). Catalysed by homoserine kinase type II: HU734_000490.
(5) O-Phospho-L-homoserine <=> L-Threonine. O-Phospho-L-homoserine + H2O <=> L-Threonine + Orthophosphate (R01466, EC 4.2.3.1). Catalysed by threonine synthase: thrC (HU734_020330).

Leucine biosynthesis, 2-oxoisovalerate => 2-oxoisocaproate (module M00432, complete in this genome):
(1) 3-Methyl-2-oxobutanoic acid + Acetyl-CoA <=> alpha-Isopropylmalate. alpha-Isopropylmalate + CoA <=> Acetyl-CoA + 3-Methyl-2-oxobutanoic acid + H2O (R01213, EC 2.3.3.13). Catalysed by 2-isopropylmalate synthase: leuA (HU734_020650).
(2) alpha-Isopropylmalate <=> (2R,3S)-3-Isopropylmalate. alpha-Isopropylmalate <=> 2-Isopropylmaleate + H2O (R03968, EC 4.2.1.33). Catalysed by 3-isopropylmalate/(R)-2-methylmalate dehydratase large subunit: leuC (HU734_012945), leuC (HU734_018060); 3-isopropylmalate/(R)-2-methylmalate dehydratase small subunit: leuD (HU734_012940), leuD (HU734_018055). Then: (2R,3S)-3-Isopropylmalate <=> 2-Isopropylmaleate + H2O (R04001, EC 4.2.1.33). Catalysed by 3-isopropylmalate/(R)-2-methylmalate dehydratase large subunit: leuC; 3-isopropylmalate/(R)-2-methylmalate dehydratase small subunit: leuD.
(3) (2R,3S)-3-Isopropylmalate => 4-Methyl-2-oxopentanoate. (2R,3S)-3-Isopropylmalate + NAD+ <=> (2S)-2-Isopropyl-3-oxosuccinate + NADH + H+ (R04426, EC 1.1.1.85). Catalysed by 3-isopropylmalate dehydrogenase: leuB (HU734_018045). Then: 4-Methyl-2-oxopentanoate + CO2 <=> (2S)-2-Isopropyl-3-oxosuccinate (R01652). Non-enzymatic.

Phenylalanine biosynthesis, chorismate => phenylpyruvate => phenylalanine (module M00024, complete in this genome):
(1) Chorismate <=> Prephenate (R01715, EC 5.4.99.5). Catalysed by chorismate mutase: HU734_002665; chorismate mutase / prephenate dehydratase: pheA (HU734_007655).
(2) Prephenate <=> Phenylpyruvate. Prephenate <=> Phenylpyruvate + H2O + CO2 (R01373, EC 4.2.1.51). Catalysed by chorismate mutase / prephenate dehydratase: pheA.
(3) Phenylpyruvate <=> L-Phenylalanine. L-Phenylalanine + 2-Oxoglutarate <=> Phenylpyruvate + L-Glutamate (R00694, EC 2.6.1.57, 2.6.1.9). Catalysed by histidinol-phosphate aminotransferase: hisC (HU734_020905); aromatic-amino-acid transaminase: HU734_012505, HU734_018150.

Tyrosine biosynthesis, chorismate => arogenate => tyrosine (module M00040, complete in this genome):
(1) Chorismate <=> Prephenate. Reaction R01715 (HU734_002665, pheA), as in step 1 of module M00024.
(2) Prephenate <=> L-Arogenate. Oxaloacetate + L-Arogenate <=> L-Aspartate + Prephenate (R01731, EC 2.6.1.57). Catalysed by aromatic-amino-acid transaminase: HU734_012505, HU734_018150.
(3) L-Arogenate <=> L-Tyrosine. L-Arogenate + NAD+ <=> L-Tyrosine + CO2 + NADH + H+ (R00732, EC 1.3.1.43). Catalysed by cyclohexadieny/prephenate dehydrogenase / 3-phosphoshikimate 1-carboxyvinyltransferase: HU734_007660.

Cysteine biosynthesis, serine => cysteine (module M00021, complete in this genome):
(1) L-Serine <=> O-Acetyl-L-serine. L-Serine + Acetyl-CoA <=> O-Acetyl-L-serine + CoA (R00586, EC 2.3.1.30). Catalysed by serine O-acetyltransferase: cysE (HU734_005150).
(2) O-Acetyl-L-serine + Hydrogen sulfide <=> L-Cysteine. O-Acetyl-L-serine + Hydrogen sulfide <=> L-Cysteine + Acetate (R00897, EC 2.5.1.47). Catalysed by cysteine synthase: cysK (HU734_018830).

Riboflavin biosynthesis, plants and bacteria, GTP => riboflavin/FMN/FAD (module M00125, partly present):
(1) GTP <=> 2,5-Diamino-6-(5-phospho-D-ribosylamino)pyrimidin-4(3H)-one. GTP + 4 H2O <=> Formate + 2,5-Diamino-6-(5-phospho-D-ribosylamino)pyrimidin-4(3H)-one + 2 Orthophosphate (R00425, EC 3.5.4.25). Catalysed by GTP cyclohydrolase II: ribA (HU734_023240); 3,4-dihydroxy 2-butanone 4-phosphate synthase / GTP cyclohydrolase II: HU734_012355, ribB (HU734_023270).
(2) 2,5-Diamino-6-(5-phospho-D-ribosylamino)pyrimidin-4(3H)-one <=> 5-Amino-6-(5'-phosphoribosylamino)uracil. 2,5-Diamino-6-(5-phospho-D-ribosylamino)pyrimidin-4(3H)-one + H2O <=> 5-Amino-6-(5'-phosphoribosylamino)uracil + Ammonia (R03459, EC 3.5.4.26). Catalysed by diaminohydroxyphosphoribosylaminopyrimidine deaminase / 5-amino-6-(5-phosphoribosylamino)uracil reductase: ribD (HU734_023280).
(3) 5-Amino-6-(5'-phosphoribosylamino)uracil <=> 5-Amino-6-(5'-phospho-D-ribitylamino)uracil. 5-Amino-6-(5'-phospho-D-ribitylamino)uracil + NADP+ <=> 5-Amino-6-(5'-phosphoribosylamino)uracil + NADPH + H+ (R03458, EC 1.1.1.193). Catalysed by diaminohydroxyphosphoribosylaminopyrimidine deaminase / 5-amino-6-(5-phosphoribosylamino)uracil reductase: ribD.
(4) 5-Amino-6-(5'-phospho-D-ribitylamino)uracil <=> 5-Amino-6-(1-D-ribitylamino)uracil. Reaction R07280. No gene is listed for this step.
(5) New starting compound: D-Ribulose 5-phosphate <=> L-3,4-Dihydroxybutan-2-one 4-phosphate. D-Ribulose 5-phosphate <=> L-3,4-Dihydroxybutan-2-one 4-phosphate + Formate (R07281, EC 4.1.99.12). Catalysed by 3,4-dihydroxy 2-butanone 4-phosphate synthase: ribB (HU734_023190); 3,4-dihydroxy 2-butanone 4-phosphate synthase / GTP cyclohydrolase II: HU734_012355, ribB.
(6) 5-Amino-6-(1-D-ribitylamino)uracil + L-3,4-Dihydroxybutan-2-one 4-phosphate <=> 6,7-Dimethyl-8-(D-ribityl)lumazine. 5-Amino-6-(1-D-ribitylamino)uracil + L-3,4-Dihydroxybutan-2-one 4-phosphate <=> 6,7-Dimethyl-8-(D-ribityl)lumazine + 2 H2O + Orthophosphate (R04457, EC 2.5.1.78). Catalysed by 6,7-dimethyl-8-ribityllumazine synthase: ribE (HU734_023265).
(7) 6,7-Dimethyl-8-(D-ribityl)lumazine <=> Riboflavin. 2 6,7-Dimethyl-8-(D-ribityl)lumazine <=> Riboflavin + 5-Amino-6-(1-D-ribitylamino)uracil (R00066, EC 2.5.1.9). Catalysed by riboflavin synthase: HU734_023275.
(8) Riboflavin <=> FMN. ATP + Riboflavin <=> ADP + FMN (R00549, EC 2.7.1.26). Catalysed by riboflavin kinase / FMN adenylyltransferase: ribF (HU734_022160).
(9) FMN <=> FAD. ATP + FMN <=> Diphosphate + FAD (R00161, EC 2.7.7.2). Catalysed by riboflavin kinase / FMN adenylyltransferase: ribF.

Ubiquinone biosynthesis, prokaryotes, chorismate (+ polyprenyl-PP) => ubiquinol (module M00117, partly present):
(1) Chorismate <=> 4-Hydroxybenzoate. 4-Hydroxybenzoate + Pyruvate <=> Chorismate (R01302, EC 4.1.3.40). Catalysed by chorismate lyase: HU734_001280.
(2) 4-Hydroxybenzoate + all-trans-Polyprenyl diphosphate <=> 4-Hydroxy-3-polyprenylbenzoate. all-trans-Polyprenyl diphosphate + 4-Hydroxybenzoate <=> 4-Hydroxy-3-polyprenylbenzoate + Diphosphate (R05000, EC 2.5.1.39). Catalysed by 4-hydroxybenzoate polyprenyltransferase: ubiA (HU734_001275).
(3) 4-Hydroxy-3-polyprenylbenzoate <=> 2-Polyprenylphenol. 2-Polyprenylphenol + CO2 <=> 4-Hydroxy-3-polyprenylbenzoate (R04985, EC 4.1.1.98). Catalysed by 4-hydroxy-3-polyprenylbenzoate decarboxylase: ubiD (HU734_000130); flavin prenyltransferase: ubiX (HU734_023065).
(4) 2-Polyprenylphenol <=> 2-Polyprenyl-6-hydroxyphenol. 2-Polyprenylphenol + NADPH + H+ + Oxygen <=> 2-Polyprenyl-6-hydroxyphenol + NADP+ + H2O (R08768, EC 1.14.13.240). Catalysed by 2-polyprenylphenol 6-hydroxylase: HU734_000055.
(5) 2-Polyprenyl-6-hydroxyphenol <=> 2-Polyprenyl-6-methoxyphenol. 2-Polyprenyl-6-hydroxyphenol + S-Adenosyl-L-methionine <=> 2-Polyprenyl-6-methoxyphenol + S-Adenosyl-L-homocysteine (R08769, EC 2.1.1.222). Catalysed by 2-polyprenyl-6-hydroxyphenyl methylase / 3-demethylubiquinone-9 3-methyltransferase: ubiG (HU734_007630).
(6) 2-Polyprenyl-6-methoxyphenol <=> 2-Methoxy-6-all-trans-polyprenyl-1,4-benzoquinol. 2-Polyprenyl-6-methoxyphenol + Oxygen <=> 2-Methoxy-6-all-trans-polyprenyl-1,4-benzoquinol + H2O (R12658, EC 1.14.13.-). Catalysed by 2-octaprenyl-6-methoxyphenol hydroxylase: ubiH (HU734_000065).
(7) 2-Methoxy-6-all-trans-polyprenyl-1,4-benzoquinol <=> 5-Methoxy-2-methyl-3-(all-trans-polyprenyl)benzene-1,4-diol. S-Adenosyl-L-methionine + 2-Methoxy-6-all-trans-polyprenyl-1,4-benzoquinol <=> S-Adenosyl-L-homocysteine + 5-Methoxy-2-methyl-3-(all-trans-polyprenyl)benzene-1,4-diol (R09737, EC 2.1.1.201). Catalysed by demethylmenaquinone methyltransferase / 2-methoxy-6-polyprenyl-1,4-benzoquinol methylase: ubiE (HU734_002890).
(8) 5-Methoxy-2-methyl-3-(all-trans-polyprenyl)benzene-1,4-diol <=> 3-Demethylubiquinol. Reaction R12067. No gene is listed for this step.
(9) 3-Demethylubiquinol <=> Ubiquinol. S-Adenosyl-L-methionine + 3-Demethylubiquinol <=> S-Adenosyl-L-homocysteine + Ubiquinol (R12657, EC 2.1.1.64). Catalysed by 2-polyprenyl-6-hydroxyphenyl methylase / 3-demethylubiquinone-9 3-methyltransferase: ubiG.

Heme biosynthesis, plants and bacteria, glutamate => heme (module M00121, partly present):
(1) L-Glutamate <=> L-Glutamyl-tRNA(Glu). tRNA(Glu) + L-Glutamate + ATP <=> L-Glutamyl-tRNA(Glu) + Diphosphate + AMP (R05578, EC 6.1.1.17). Catalysed by glutamyl-tRNA synthetase: gltX (HU734_018130).
(2) L-Glutamyl-tRNA(Glu) <=> (S)-4-Amino-5-oxopentanoate. L-Glutamyl-tRNA(Glu) + NADPH + H+ <=> (S)-4-Amino-5-oxopentanoate + tRNA(Glu) + NADP+ (R04109, EC 1.2.1.70). Catalysed by glutamyl-tRNA reductase: hemA (HU734_021790).
(3) (S)-4-Amino-5-oxopentanoate <=> 5-Aminolevulinate. 5-Aminolevulinate <=> (S)-4-Amino-5-oxopentanoate (R02272, EC 5.4.3.8). Catalysed by glutamate-1-semialdehyde 2,1-aminomutase: hemL (HU734_022890).
(4) 5-Aminolevulinate <=> Porphobilinogen. 2 5-Aminolevulinate <=> Porphobilinogen + 2 H2O (R00036, EC 4.2.1.24). Catalysed by porphobilinogen synthase: hemB (HU734_000155).
(5) Porphobilinogen <=> Hydroxymethylbilane. Reaction R00084. No gene is listed for this step.
(6) Hydroxymethylbilane <=> Uroporphyrinogen III. Reaction R03165. No gene is listed for this step.
(7) Uroporphyrinogen III <=> Coproporphyrinogen III. Uroporphyrinogen III <=> Coproporphyrinogen III + 4 CO2 (R03197, EC 4.1.1.37). Catalysed by uroporphyrinogen decarboxylase: hemE (HU734_002245).
(8) Coproporphyrinogen III <=> Protoporphyrinogen IX. Coproporphyrinogen III + Oxygen <=> Protoporphyrinogen IX + 2 CO2 + 2 H2O (R03220, EC 1.3.3.3). Catalysed by coproporphyrinogen III oxidase: hemF (HU734_000745). Alternatively: Coproporphyrinogen III + 2 S-Adenosyl-L-methionine <=> Protoporphyrinogen IX + 2 CO2 + 2 L-Methionine + 2 5'-Deoxyadenosine (R06895, EC 1.3.98.3). Catalysed by oxygen-independent coproporphyrinogen III oxidase: hemN (HU734_008835).
(9) Protoporphyrinogen IX => Protoporphyrin. Reaction R03222 or R09489 or R12605. No gene is listed for this step.
(10) Protoporphyrin <=> Heme. Protoporphyrin + Fe2+ <=> Heme + 2 H+ (R00310, EC 4.98.1.1). Catalysed by protoporphyrin/coproporphyrin ferrochelatase: hemH (HU734_021730).

C5 isoprenoid biosynthesis, non-mevalonate pathway (module M00096, partly present):
(1) D-Glyceraldehyde 3-phosphate + Pyruvate <=> 1-Deoxy-D-xylulose 5-phosphate. Pyruvate + D-Glyceraldehyde 3-phosphate <=> 1-Deoxy-D-xylulose 5-phosphate + CO2 (R05636, EC 2.2.1.7). Catalysed by 1-deoxy-D-xylulose-5-phosphate synthase: dxs (HU734_023220).
(2) 1-Deoxy-D-xylulose 5-phosphate <=> 2-C-Methyl-D-erythritol 4-phosphate. 2-C-Methyl-D-erythritol 4-phosphate + NADP+ <=> 1-Deoxy-D-xylulose 5-phosphate + NADPH + H+ (R05688, EC 1.1.1.267). Catalysed by 1-deoxy-D-xylulose-5-phosphate reductoisomerase: ispC (HU734_006440).
(3) 2-C-Methyl-D-erythritol 4-phosphate <=> 4-(Cytidine 5'-diphospho)-2-C-methyl-D-erythritol. 2-C-Methyl-D-erythritol 4-phosphate + CTP <=> 4-(Cytidine 5'-diphospho)-2-C-methyl-D-erythritol + Diphosphate (R05633, EC 2.7.7.60). Catalysed by 2-C-methyl-D-erythritol 4-phosphate cytidylyltransferase: ispD (HU734_006520).
(4) 4-(Cytidine 5'-diphospho)-2-C-methyl-D-erythritol <=> 2-Phospho-4-(cytidine 5'-diphospho)-2-C-methyl-D-erythritol. 4-(Cytidine 5'-diphospho)-2-C-methyl-D-erythritol + ATP <=> 2-Phospho-4-(cytidine 5'-diphospho)-2-C-methyl-D-erythritol + ADP (R05634, EC 2.7.1.148). Catalysed by 4-diphosphocytidyl-2-C-methyl-D-erythritol kinase: ispE (HU734_021805).
(5) 2-Phospho-4-(cytidine 5'-diphospho)-2-C-methyl-D-erythritol <=> 2-C-Methyl-D-erythritol 2,4-cyclodiphosphate. 2-Phospho-4-(cytidine 5'-diphospho)-2-C-methyl-D-erythritol <=> 2-C-Methyl-D-erythritol 2,4-cyclodiphosphate + CMP (R05637, EC 4.6.1.12). Catalysed by 2-C-methyl-D-erythritol 2,4-cyclodiphosphate synthase: ispF (HU734_006540).
(6) 2-C-Methyl-D-erythritol 2,4-cyclodiphosphate <=> 1-Hydroxy-2-methyl-2-butenyl 4-diphosphate. 2-C-Methyl-D-erythritol 2,4-cyclodiphosphate + 2 Reduced ferredoxin <=> 1-Hydroxy-2-methyl-2-butenyl 4-diphosphate + H2O + 2 Oxidized ferredoxin (R08689, EC 1.17.7.1). Catalysed by (E)-4-hydroxy-3-methylbut-2-enyl-diphosphate synthase: ispG (HU734_005215). Alternatively: 1-Hydroxy-2-methyl-2-butenyl 4-diphosphate + H2O + Oxidized flavodoxin <=> 2-C-Methyl-D-erythritol 2,4-cyclodiphosphate + Reduced flavodoxin (R10859, EC 1.17.7.3). Catalysed by (E)-4-hydroxy-3-methylbut-2-enyl-diphosphate synthase: ispG.
(7) 1-Hydroxy-2-methyl-2-butenyl 4-diphosphate <=> Isopentenyl diphosphate. 1-Hydroxy-2-methyl-2-butenyl 4-diphosphate + 2 Reduced ferredoxin + 2 H+ <=> Isopentenyl diphosphate + 2 Oxidized ferredoxin + H2O (R05884, EC 1.17.7.4). Catalysed by 4-hydroxy-3-methylbut-2-en-1-yl diphosphate reductase: ispH (HU734_022140).
(8) Isopentenyl diphosphate <=> Dimethylallyl diphosphate. Reaction R01123. No gene is listed for this step.

Histidine biosynthesis, PRPP => histidine (module M00026, partly present):
(1) 5-Phospho-alpha-D-ribose 1-diphosphate <=> 1-(5-Phospho-D-ribosyl)-ATP. 1-(5-Phospho-D-ribosyl)-ATP + Diphosphate <=> ATP + 5-Phospho-alpha-D-ribose 1-diphosphate (R01071, EC 2.4.2.17). Catalysed by ATP phosphoribosyltransferase: HU734_020915; ATP phosphoribosyltransferase regulatory subunit: HU734_003535.
(2) 1-(5-Phospho-D-ribosyl)-ATP <=> Phosphoribosyl-AMP. 1-(5-Phospho-D-ribosyl)-ATP + H2O <=> Phosphoribosyl-AMP + Diphosphate (R04035, EC 3.6.1.31). Catalysed by phosphoribosyl-ATP pyrophosphohydrolase: HU734_002870.
(3) Phosphoribosyl-AMP <=> 5-(5-Phospho-D-ribosylaminoformimino)-1-(5-phosphoribosyl)-imidazole-4-carboxamide. Phosphoribosyl-AMP + H2O <=> 5-(5-Phospho-D-ribosylaminoformimino)-1-(5-phosphoribosyl)-imidazole-4-carboxamide (R04037, EC 3.5.4.19). Catalysed by phosphoribosyl-AMP cyclohydrolase: hisI (HU734_002875).
(4) 5-(5-Phospho-D-ribosylaminoformimino)-1-(5-phosphoribosyl)-imidazole-4-carboxamide <=> N-(5'-Phospho-D-1'-ribulosylformimino)-5-amino-1-(5''-phospho-D-ribosyl)-4-imidazolecarboxamide. Reaction R04640. No gene is listed for this step.
(5) N-(5'-Phospho-D-1'-ribulosylformimino)-5-amino-1-(5''-phospho-D-ribosyl)-4-imidazolecarboxamide <=> D-erythro-1-(Imidazol-4-yl)glycerol 3-phosphate. Reaction R04558. No gene is listed for this step.
(6) D-erythro-1-(Imidazol-4-yl)glycerol 3-phosphate <=> 3-(Imidazol-4-yl)-2-oxopropyl phosphate. Reaction R03457. No gene is listed for this step.
(7) 3-(Imidazol-4-yl)-2-oxopropyl phosphate <=> L-Histidinol phosphate. L-Histidinol phosphate + 2-Oxoglutarate <=> 3-(Imidazol-4-yl)-2-oxopropyl phosphate + L-Glutamate (R03243, EC 2.6.1.9). Catalysed by histidinol-phosphate aminotransferase: hisC.
(8) L-Histidinol phosphate <=> L-Histidinol. L-Histidinol phosphate + H2O <=> L-Histidinol + Orthophosphate (R03013, EC 3.1.3.15). Catalysed by histidinol-phosphatase: hisN (HU734_014135).
(9) L-Histidinol <=> L-Histidinal. L-Histidinol + NAD+ <=> L-Histidinal + NADH + H+ (R03012, EC 1.1.1.23). Catalysed by histidinol dehydrogenase: hisD (HU734_020910).
(10) L-Histidinal <=> L-Histidine. L-Histidinal + H2O + NAD+ <=> L-Histidine + NADH + H+ (R01163, EC 1.1.1.23). Catalysed by histidinol dehydrogenase: hisD.

Siroheme biosynthesis, glutamyl-tRNA => siroheme (module M00846, partly present):
(1) L-Glutamyl-tRNA(Glu) <=> (S)-4-Amino-5-oxopentanoate. Reaction R04109 (hemA), as in step 2 of module M00121.
(2) (S)-4-Amino-5-oxopentanoate <=> 5-Aminolevulinate. Reaction R02272 (hemL), as in step 3 of module M00121.
(3) 5-Aminolevulinate <=> Porphobilinogen. Reaction R00036 (hemB), as in step 4 of module M00121.
(4) Porphobilinogen <=> Hydroxymethylbilane. Reaction R00084. No gene is listed for this step.
(5) Hydroxymethylbilane <=> Uroporphyrinogen III. Reaction R03165. No gene is listed for this step.
(6) Uroporphyrinogen III <=> Precorrin 2. 2 S-Adenosyl-L-methionine + Uroporphyrinogen III <=> 2 S-Adenosyl-L-homocysteine + Precorrin 2 (R03194, EC 2.1.1.107). Catalysed by uroporphyrin-III C-methyltransferase / precorrin-2 dehydrogenase / sirohydrochlorin ferrochelatase: cysG (HU734_016425).
(7) Precorrin 2 <=> Sirohydrochlorin. Precorrin 2 + NAD+ <=> Sirohydrochlorin + NADH + H+ (R03947, EC 1.3.1.76). Catalysed by uroporphyrin-III C-methyltransferase / precorrin-2 dehydrogenase / sirohydrochlorin ferrochelatase: cysG.
(8) Sirohydrochlorin <=> Siroheme. Siroheme + 2 H+ <=> Fe2+ + Sirohydrochlorin (R02864, EC 4.99.1.4). Catalysed by uroporphyrin-III C-methyltransferase / precorrin-2 dehydrogenase / sirohydrochlorin ferrochelatase: cysG.

Lysine biosynthesis, DAP aminotransferase pathway, aspartate => lysine (module M00527, partly present):
(1) L-Aspartate <=> 4-Phospho-L-aspartate. Reaction R00480 (HU734_008285), as in step 1 of module M00018.
(2) 4-Phospho-L-aspartate <=> L-Aspartate 4-semialdehyde. Reaction R02291 (asd), as in step 2 of module M00018.
(3) L-Aspartate 4-semialdehyde <=> (2S,4S)-4-Hydroxy-2,3,4,5-tetrahydrodipicolinate. L-Aspartate 4-semialdehyde + Pyruvate <=> (2S,4S)-4-Hydroxy-2,3,4,5-tetrahydrodipicolinate + H2O (R10147, EC 4.3.3.7). Catalysed by 4-hydroxy-tetrahydrodipicolinate synthase: dapA (HU734_007050), HU734_014370.
(4) (2S,4S)-4-Hydroxy-2,3,4,5-tetrahydrodipicolinate <=> 2,3,4,5-Tetrahydrodipicolinate. 2,3,4,5-Tetrahydrodipicolinate + NAD+ + H2O <=> (2S,4S)-4-Hydroxy-2,3,4,5-tetrahydrodipicolinate + NADH + H+ (R04198, EC 1.17.1.8). Catalysed by 4-hydroxy-tetrahydrodipicolinate reductase: dapB (HU734_022480). Alternatively: 2,3,4,5-Tetrahydrodipicolinate + NADP+ + H2O <=> (2S,4S)-4-Hydroxy-2,3,4,5-tetrahydrodipicolinate + NADPH + H+ (R04199, EC 1.17.1.8). Catalysed by 4-hydroxy-tetrahydrodipicolinate reductase: dapB.
(5) 2,3,4,5-Tetrahydrodipicolinate <=> LL-2,6-Diaminoheptanedioate. Reaction R07613. No gene is listed for this step.
(6) LL-2,6-Diaminoheptanedioate <=> meso-2,6-Diaminoheptanedioate. Reaction R02735. No gene is listed for this step.
(7) meso-2,6-Diaminoheptanedioate <=> L-Lysine. Reaction R00451. No gene is listed for this step.

Trehalose biosynthesis, D-glucose-1P => trehalose (module M00565, partly present):
(1) D-Glucose 1-phosphate <=> ADP-glucose. Reaction R00948. No gene is listed for this step.
(2) ADP-glucose <=> Amylose. ADP-glucose + Amylose <=> ADP + Amylose (R02421, EC 2.4.1.21). Catalysed by starch synthase: glgA (HU734_016595).
(3) Amylose <=> Starch (R02110, EC 2.4.1.18). Catalysed by 1,4-alpha-glucan branching enzyme: glgB (HU734_016655).
(4) Starch <=> Maltodextrin. Starch + n H2O <=> (n+1) Maltodextrin (R11261, EC 3.2.1.68). Catalysed by isoamylase: glgX (HU734_016620).
(5) Maltodextrin <=> 1-alpha-D-[(1->4)-alpha-D-Glucosyl](n-1)-alpha-D-glucopyranoside (R01824, EC 5.4.99.15). Catalysed by (1->4)-alpha-D-glucan 1-alpha-D-glucosylmutase: HU734_016610.
(6) 1-alpha-D-[(1->4)-alpha-D-Glucosyl](n-1)-alpha-D-glucopyranoside <=> alpha,alpha-Trehalose. 1-alpha-D-[(1->4)-alpha-D-Glucosyl](n-1)-alpha-D-glucopyranoside + H2O <=> alpha,alpha-Trehalose + Maltodextrin (R11256, EC 3.2.1.141). Catalysed by maltooligosyltrehalose trehalohydrolase: treZ (HU734_016600).

Ornithine-ammonia cycle (module M00978, partly present):
(1) Ammonia <=> L-Glutamine. ATP + L-Glutamate + Ammonia <=> ADP + Orthophosphate + L-Glutamine (R00253, EC 6.3.1.2). Catalysed by glutamine synthetase: HU734_001365, HU734_001660, HU734_001665, glnA (HU734_002670), HU734_008360, HU734_013065, HU734_018695.
(2) L-Glutamine <=> Carbamoyl phosphate. 2 ATP + L-Glutamine + HCO3- + H2O <=> 2 ADP + Orthophosphate + L-Glutamate + Carbamoyl phosphate (R00575, EC 6.3.5.5). Catalysed by carbamoyl-phosphate synthase large subunit: carB (HU734_022470); carbamoyl-phosphate synthase small subunit: carA (HU734_022475).
(3) Carbamoyl phosphate <=> L-Citrulline. Carbamoyl phosphate + L-Ornithine <=> Orthophosphate + L-Citrulline (R01398, EC 2.1.3.3). Catalysed by ornithine carbamoyltransferase: argF (HU734_019810), HU734_020780.
(4) L-Citrulline <=> N-(L-Arginino)succinate. ATP + L-Citrulline + L-Aspartate <=> AMP + Diphosphate + N-(L-Arginino)succinate (R01954, EC 6.3.4.5). Catalysed by argininosuccinate synthase: HU734_019765.
(5) N-(L-Arginino)succinate <=> L-Arginine. N-(L-Arginino)succinate <=> Fumarate + L-Arginine (R01086, EC 4.3.2.1). Catalysed by argininosuccinate lyase: HU734_004395, argH (HU734_011670).
(6) L-Arginine <=> CO2 + Ammonia. Reaction R13308. No gene is listed for this step.

Glyoxylate cycle (module M00012, partly present):
(1) Acetyl-CoA + Oxaloacetate <=> Citrate. Citrate + CoA <=> Acetyl-CoA + H2O + Oxaloacetate (R00351, EC 2.3.3.1, 2.3.3.5). Catalysed by citrate synthase: gltA (HU734_009310); 2-methylcitrate synthase: prpC (HU734_016895).
(2) Citrate <=> cis-Aconitate. Citrate <=> cis-Aconitate + H2O (R01325, EC 4.2.1.3). Catalysed by aconitate hydratase: acnA (HU734_017405), acnA (HU734_019425); aconitate hydratase 2 / 2-methylisocitrate dehydratase: acnB (HU734_016880).
(3) cis-Aconitate <=> Isocitrate. Isocitrate <=> cis-Aconitate + H2O (R01900, EC 4.2.1.3). Catalysed by aconitate hydratase: acnA; aconitate hydratase 2 / 2-methylisocitrate dehydratase: acnB.
(4) Isocitrate <=> Glyoxylate. Isocitrate <=> Succinate + Glyoxylate (R00479, EC 4.1.3.1). Catalysed by isocitrate/methylisocitrate lyase: aceA (HU734_016235).
